Reactions with no subsystem in Lactobacillus acidophilus (part 1 of 2)
Subsystem of Lactobacillus acidophilus strain P2 (Tjmoutinho/Lactobacillus), a genome-scale metabolic model of Lactobacillus acidophilus. It holds 255 reactions and 198 genes.

- H2O + N-Acyl-L-aspartate <-> L-Aspartate + Carboxylic acid in the cytosol. N-Acyl-L-aspartate amidohydrolase (EC 3.5.1.15), encoded by 1579__SBML_DOTUSBML_DOT__peg_._1333.
- H2O + gly-asp-L <-> Glycine + L-Aspartate in the cytosol. aminopeptidase (EC 3.4.13.18), encoded by 1579__SBML_DOTUSBML_DOT__peg_._1616 or 1579__SBML_DOTUSBML_DOT__peg_._1423.
- H2O + Gly-Phe <-> Glycine + L-Phenylalanine in the cytosol. Gly-Phe aminopeptidase (EC 3.4.11.2), encoded by 1579__SBML_DOTUSBML_DOT__peg_._1616 or 1579__SBML_DOTUSBML_DOT__peg_._1423.
- H2O + L-alanylglycine <-> Glycine + L-Alanine in the cytosol. aminopeptidase (EC 3.4.13.18), encoded by 1579__SBML_DOTUSBML_DOT__peg_._1616 or 1579__SBML_DOTUSBML_DOT__peg_._1423.
- H2O + Gly-Tyr <-> Glycine + L-Tyrosine in the cytosol. Gly-Try aminopeptidase (EC 3.4.11.2), encoded by 1579__SBML_DOTUSBML_DOT__peg_._1616 or 1579__SBML_DOTUSBML_DOT__peg_._1423.
- H2O + Gly-Gln <-> Glycine + L-Glutamine in the cytosol. aminopeptidase (EC 3.4.13.18), encoded by 1579__SBML_DOTUSBML_DOT__peg_._1616 or 1579__SBML_DOTUSBML_DOT__peg_._1423.
- H2O + Gly-Cys <-> Glycine + L-Cysteine in the cytosol. Gly-Cys aminopeptidase (EC 3.4.11.2), encoded by 1579__SBML_DOTUSBML_DOT__peg_._1616 or 1579__SBML_DOTUSBML_DOT__peg_._1423.
- H2O + gly-glu-L <-> L-Glutamate + Glycine in the cytosol. methionyl aminopeptidase, encoded by 1579__SBML_DOTUSBML_DOT__peg_._1616 or 1579__SBML_DOTUSBML_DOT__peg_._1423.
- ATP + L-Glutamate + 10-Formyltetrahydrofolate -> ADP + Phosphate + H+ + 10-Formyl-THF-L-glutamate in the cytosol. 10-Formyltetrahydrofolate:L-glutamate ligase (ADP-forming) (EC 6.3.2.12, 6.3.2.17), encoded by 1579__SBML_DOTUSBML_DOT__peg_._30 and 1579__SBML_DOTUSBML_DOT__peg_._30.
- H2O + ala-L-glu-L <-> L-Glutamate + L-Alanine in the cytosol. methionyl aminopeptidase, encoded by 1579__SBML_DOTUSBML_DOT__peg_._1616 or 1579__SBML_DOTUSBML_DOT__peg_._1423.
- 2-Oxoglutarate + 4-Hydroxy-L-glutamate <-> L-Glutamate + 4-Hydroxy-2-oxoglutarate in the cytosol. 4-Hydroxy-L-glutamate:2-oxoglutarate aminotransferase (EC 2.6.1.23), encoded by 1579__SBML_DOTUSBML_DOT__peg_._1502 or 1579__SBML_DOTUSBML_DOT__peg_._1503.
- ATP + L-Glutamate + H+ <-> ADP + L-Glutamyl 1-phosphate in the cytosol. ATP:L-glutamate 1-phosphotransferase (EC 2.7.2.13), encoded by 1579__SBML_DOTUSBML_DOT__peg_._1542.
- 41.2914 ATP + 0.00793966 NAD + 0.00793966 NADP + 0.00793966 CoA + 0.00793966 FAD + 0.00793966 Pyridoxal phosphate + 0.00793966 S-Adenosyl-L-methionine + 0.261005 L-Glutamate + 0.00793966 Heme + 0.00793966 Mn2+ + 0.409331 Glycine + 0.00793966 Zn2+ + 0.267561 L-Alanine + 0.0424026 GTP + 0.323695 L-Lysine + 0.148326 L-Aspartate + 0.00793966 GSH + 0.00793966 Sulfate + 0.193398 L-Arginine + 0.0261242 CTP + 0.261005 L-Glutamine + 0.216753 L-Serine + 0.00793966 TPP + 0.00793966 Cu2+ + 0.113498 L-Methionine + 0.0282247 UTP + 0.00793966 Ca2+ + 0.0544956 L-Tryptophan + 0.176189 L-Phenylalanine + 41.257 H+ + 0.11104 L-Tyrosine + 0.056954 L-Cysteine + 0.00793966 Tetrahydrofolate + 0.00793966 Cl- + 0.34746 L-Leucine + 0.0172875 dATP + 0.00793966 Putrescine + 0.0819482 L-Histidine + 0.161028 L-Proline + 0.148326 L-Asparagine + 0.00793966 Co2+ + 0.307716 L-Valine + 0.186842 L-Threonine + 0.00793966 Calomide + 0.00793966 10-Formyltetrahydrofolate + 0.00793966 K+ + 0.00793966 Riboflavin + 0.00958984 dGTP + 0.00793966 Mg + 0.00793966 Spermidine + 0.270429 L-Isoleucine + 0.00793966 5-Methyltetrahydrofolate + 0.00958984 dCTP + 0.0172875 TTP + 0.00793966 Siroheme + 0.00180606 Bactoprenyl diphosphate + 0.00793966 Fe2+ + 0.00793966 fe3 + 0.00180606 tcam + 0.00793966 ACP + 0.00793966 2-Demethylmenaquinone 8 + 0.00793966 Menaquinone 8 + 0.00858713 phosphatidylethanolamine dioctadecanoyl + 0.00858713 Phosphatidylglycerol dioctadecanoyl + 0.00793966 Ubiquinone-8 + 0.00180606 Peptidoglycan polymer (n subunits) + 0.00180606 glycerol teichoic acid (n=45), linked, unsubstituted + 0.00180606 glycerol teichoic acid (n=45), linked, D-ala substituted + 0.00180606 glycerol teichoic acid (n=45), linked, glucose substituted + 0.00858713 Diisoheptadecanoylphosphatidylethanolamine + 0.00858713 Dianteisoheptadecanoylphosphatidylethanolamine + 0.00858713 Diisoheptadecanoylphosphatidylglycerol + 0.00858713 Dianteisoheptadecanoylphosphatidylglycerol + 0.00180606 Stearoyllipoteichoic acid (n=24), linked, unsubstituted + 0.00180606 Isoheptadecanoyllipoteichoic acid (n=24), linked, unsubstituted + 0.00180606 Anteisoheptadecanoyllipoteichoic acid (n=24), linked, unsubstituted + 0.00180606 Stearoyllipoteichoic acid (n=24), linked, glucose substituted + 0.00180606 Isoheptadecanoyllipoteichoic acid (n=24), linked, glucose substituted + 0.00180606 Anteisoheptadecanoyllipoteichoic acid (n=24), linked, glucose substituted + 0.00180606 Stearoyllipoteichoic acid (n=24), linked, N-acetyl-D-glucosamine + 0.00180606 Isoheptadecanoyllipoteichoic acid (n=24), linked, N-acetyl-D-glucosamine + 0.00180606 Anteisoheptadecanoyllipoteichoic acid (n=24), linked, N-acetyl-D-glucosamine + 0.00180606 Stearoyllipoteichoic acid (n=24), linked, D-alanine substituted + 0.00180606 Isoheptadecanoyllipoteichoic acid (n=24), linked, D-alanine substituted + 0.00180606 Anteisoheptadecanoyllipoteichoic acid (n=24), linked, D-alanine substituted + 0.00858713 Stearoylcardiolipin (B. subtilis) + 0.00858713 Isoheptadecanoylcardiolipin (B. subtilis) + 0.00858713 Anteisoheptadecanoylcardiolipin (B. subtilis) + Protein biosynthesis + DNA replication + RNA transcription -> 45.354 H2O + 41.257 ADP + 41.2491 Phosphate + 0.184901 PPi + 0.00793966 Dimethylbenzimidazole + 0.00793966 Cobinamide + Biomass + 0.00793966 apo-ACP + 0.00722423 Peptidoglycan polymer (n-1 subunits) in the cytosol. GramPositiveBiomass auto biomass, no gene assigned.
- Undecaprenyl-diphospho-N-acetylmuramoyl--N-acetylglucosamine-L-ala-D-glu-meso-2-6-diaminopimeloyl-D-ala-D-ala + Peptidoglycan polymer (n-1 subunits) <-> Bactoprenyl diphosphate + Peptidoglycan polymer (n subunits) in the cytosol. Peptidoglycan subunit synthesis, encoded by 1579__SBML_DOTUSBML_DOT__peg_._1743 or 1579__SBML_DOTUSBML_DOT__peg_._391.
- Prenol-45n teichoic acid-alanine substituted + Peptidoglycan polymer (n-1 subunits) -> H+ + Undecaprenylphosphate + glycerol teichoic acid (n=45), linked, D-ala substituted in the cytosol. Teichoic acid (D-alanine substituted) export (EC 3.6.3.40), no gene assigned.
- Prenol-45n teichoic acid-glucose substituted + Peptidoglycan polymer (n-1 subunits) -> H+ + Undecaprenylphosphate + glycerol teichoic acid (n=45), linked, glucose substituted in the cytosol. Teichoic acid (glucose substituted) export (EC 3.6.3.40), no gene assigned.
- Prenol-45n teichoic acid + Peptidoglycan polymer (n-1 subunits) -> H+ + Undecaprenylphosphate + glycerol teichoic acid (n=45), linked, unsubstituted in the cytosol. Teichoic acid (unsubstituted) export (EC 3.6.3.40), no gene assigned.
- H2O + ala-L-Thr-L <-> L-Alanine + L-Threonine in the cytosol. methionyl aminopeptidase, encoded by 1579__SBML_DOTUSBML_DOT__peg_._1616 or 1579__SBML_DOTUSBML_DOT__peg_._1423.
- H2O + Ala-Gln <-> L-Alanine + L-Glutamine in the cytosol. aminopeptidase (EC 3.4.13.18), encoded by 1579__SBML_DOTUSBML_DOT__peg_._1616 or 1579__SBML_DOTUSBML_DOT__peg_._1423.
- H2O + ala-L-asp-L <-> L-Alanine + L-Aspartate in the cytosol. aminopeptidase (EC 3.4.13.18), encoded by 1579__SBML_DOTUSBML_DOT__peg_._1616 or 1579__SBML_DOTUSBML_DOT__peg_._1423.
- H2O + Ala-His <-> L-Alanine + L-Histidine in the cytosol. aminopeptidase (EC 3.4.13.18), encoded by 1579__SBML_DOTUSBML_DOT__peg_._1616 or 1579__SBML_DOTUSBML_DOT__peg_._1423.
- H2O + H+ + met-L-ala-L <-> L-Alanine + L-Methionine in the cytosol. methionyl aminopeptidase, encoded by 1579__SBML_DOTUSBML_DOT__peg_._1616 or 1579__SBML_DOTUSBML_DOT__peg_._1423.
- H2O + Gly-Met <-> Glycine + L-Methionine in the cytosol. aminopeptidase (EC 3.4.13.18), encoded by 1579__SBML_DOTUSBML_DOT__peg_._1616 or 1579__SBML_DOTUSBML_DOT__peg_._1423.
- H2O + Gly-Leu <-> Glycine + L-Leucine in the cytosol. Gly-Leu aminopeptidase (EC 3.4.11.2), encoded by 1579__SBML_DOTUSBML_DOT__peg_._1616 or 1579__SBML_DOTUSBML_DOT__peg_._1423.
- H2O + Glycodeoxycholate <-> Glycine + Deoxycholate in the cytosol. Glycodeoxycholate amidohydrolase (EC 3.5.1.24), encoded by 1579__SBML_DOTUSBML_DOT__peg_._1630 or 1579__SBML_DOTUSBML_DOT__peg_._1845.
- H2O + gly-asn-L <-> Glycine + L-Asparagine in the cytosol. methionyl aminopeptidase, encoded by 1579__SBML_DOTUSBML_DOT__peg_._1616 or 1579__SBML_DOTUSBML_DOT__peg_._1423.
- H2O + Taurodeoxycholate <-> Taurine + Deoxycholate in the cytosol. Taurodeoxycholate amidohydrolase (EC 3.5.1.24), encoded by 1579__SBML_DOTUSBML_DOT__peg_._1630 or 1579__SBML_DOTUSBML_DOT__peg_._1845.
- ATP + L-Tyrosine + L-Cysteine + 1-deoxy-D-xylulose5-phosphate -> H2O + CO2 + PPi + AMP + L-Alanine + 2 H+ + 4-Methyl-5--2-phosphoethyl-thiazole + 4-Hydroxy-benzylalcohol in the cytosol. thiazole phosphate synthesis, encoded by 1579__SBML_DOTUSBML_DOT__peg_._408.
- H2O + O-Acylcarnitine <-> Carboxylic acid + H+ + Carnitine in the cytosol. O-Acylcarnitine acylhydrolase (EC 3.1.1.28), encoded by 1579__SBML_DOTUSBML_DOT__peg_._1586.
- H2O + Amide <-> NH3 + Carboxylic acid in the cytosol. rxn07056 (EC 3.5.1.1, 3.5.1.12, 3.5.1.19), encoded by 1579__SBML_DOTUSBML_DOT__peg_._126 or 1579__SBML_DOTUSBML_DOT__peg_._308.
- 24 CDPglycerol + Diglucosyl-1,2 diisohexadecanoylglycerol <-> 24 CMP + 24 H+ + Isohexadecanoyllipoteichoic acid (n=24), linked, unsubstituted in the cytosol. isohexadecanoyl-lipoteichoic acid synthesis (n=24), linked, unsubstituted (EC 2.7.8.12), encoded by 1579__SBML_DOTUSBML_DOT__peg_._1841.
- 24 ATP + 24 D-Alanine + Isohexadecanoyllipoteichoic acid (n=24), linked, unsubstituted -> 24 PPi + 24 AMP + 48 H+ + Isohexadecanoyllipoteichoic acid (n=24), linked, D-alanine substituted in the cytosol. isohexadecanoyl-lipoteichoic acid synthesis (n=24), unlinked, D-alanine substituted, encoded by 1579__SBML_DOTUSBML_DOT__peg_._555.
- 24 UDP-glucose + Isohexadecanoyllipoteichoic acid (n=24), linked, unsubstituted <-> 24 UDP + Isohexadecanoyllipoteichoic acid (n=24), linked, glucose substituted in the cytosol. isohexadecanoyl-lipoteichoic acid synthesis (n=24), linked, glucose substituted (EC 2.4.1.52), encoded by 1579__SBML_DOTUSBML_DOT__peg_._1837.
- -> DNA replication in the cytosol. DNA replication, encoded by (1579__SBML_DOTUSBML_DOT__peg_._1033 or 1579__SBML_DOTUSBML_DOT__peg_._1638) and (1579__SBML_DOTUSBML_DOT__peg_._186 or 1579__SBML_DOTUSBML_DOT__peg_._962) and 1579__SBML_DOTUSBML_DOT__peg_._1436 and 1579__SBML_DOTUSBML_DOT__peg_._1694 and 1579__SBML_DOTUSBML_DOT__peg_._1846 and 1579__SBML_DOTUSBML_DOT__peg_._192 and 1579__SBML_DOTUSBML_DOT__peg_._193 and 1579__SBML_DOTUSBML_DOT__peg_._1985 and 1579__SBML_DOTUSBML_DOT__peg_._1987 and 1579__SBML_DOTUSBML_DOT__peg_._1988 and 1579__SBML_DOTUSBML_DOT__peg_._1991 and 1579__SBML_DOTUSBML_DOT__peg_._1992 and 1579__SBML_DOTUSBML_DOT__peg_._200 and 1579__SBML_DOTUSBML_DOT__peg_._2024 and 1579__SBML_DOTUSBML_DOT__peg_._211 and 1579__SBML_DOTUSBML_DOT__peg_._354 and 1579__SBML_DOTUSBML_DOT__peg_._355 and 1579__SBML_DOTUSBML_DOT__peg_._520 and 1579__SBML_DOTUSBML_DOT__peg_._75.
- ATP + H+ + ribose-5-phosphate <-> ADP + Ribose 1,5-bisphosphate in the cytosol. ATP:D-ribose-5-phosphate 1-phosphotransferase (EC 2.7.1.18), encoded by 1579__SBML_DOTUSBML_DOT__peg_._1479.
- CTP + 1,2-diisohexadecanoyl-sn-glycerol 3-phosphate <-> PPi + H+ + CDP-1,2-diisohexadecanoylglycerol in the cytosol. isohexadecanoyl-phosphatidate cytidylyltransferase (EC 2.7.7.41), encoded by 1579__SBML_DOTUSBML_DOT__peg_._490.
- Glycerol-3-phosphate + CDP-1,2-diisohexadecanoylglycerol <-> CMP + Diisohexadecanoylphosphatidylglycerophosphate in the cytosol. isohexadecanoyl-CDPdiacylglycerol:sn-glycerol-3-phosphate 3-phosphatidyltransferase (EC 2.7.8.5), encoded by 1579__SBML_DOTUSBML_DOT__peg_._1575.
- CMP-N-acetylneuraminate + GT1a <-> CMP + H+ + GQ1 in the cytosol. rxn03463 (EC 2.4.99.8), encoded by 1579__SBML_DOTUSBML_DOT__peg_._1430.
- Neu5Ac + GT1b <-> H2O + GQ1 in the cytosol. Acylneuraminyl hydrolase (EC 3.2.1.18), encoded by 1579__SBML_DOTUSBML_DOT__peg_._119.
- H2O + LACT <-> D-Glucose + Galactose in the cytosol. Lactose galactohydrolase (EC 3.2.1.108, 3.2.1.23), encoded by 1579__SBML_DOTUSBML_DOT__peg_._676 or (1579__SBML_DOTUSBML_DOT__peg_._1297 or 1579__SBML_DOTUSBML_DOT__peg_._1396) or 1579__SBML_DOTUSBML_DOT__peg_._675 or (1579__SBML_DOTUSBML_DOT__peg_._1297 or 1579__SBML_DOTUSBML_DOT__peg_._1396).
- H2O + Maltopentaose <-> D-Glucose + Maltotetraose in the cytosol. Maltodextrin glucosidase (maltopentaose), encoded by 1579__SBML_DOTUSBML_DOT__peg_._653.
- H2O + Maltohexaose <-> D-Glucose + Maltopentaose in the cytosol. Maltodextrin glucosidase (maltohexaose), encoded by 1579__SBML_DOTUSBML_DOT__peg_._653.
- H2O + Maltotetraose <-> D-Glucose + Amylotriose in the cytosol. Maltodextrin glucosidase (maltotetraose), encoded by 1579__SBML_DOTUSBML_DOT__peg_._653.
- D-Glucose <-> D-Fructose in the cytosol. D-glucose aldose-ketose-isomerase (EC 5.3.1.5), encoded by 1579__SBML_DOTUSBML_DOT__peg_._1493.
- ATP + D-Fructose <-> ADP + H+ + D-fructose-6-phosphate in the cytosol. ATP:D-fructose 6-phosphotransferase (EC 2.7.1.1, 2.7.1.4), encoded by 1579__SBML_DOTUSBML_DOT__peg_._1978.
- ITP + D-fructose-6-phosphate <-> H+ + IDP + D-fructose-1,6-bisphosphate in the cytosol. ITP:D-fructose-6-phosphate 1-phosphotransferase (EC 2.7.1.11), encoded by 1579__SBML_DOTUSBML_DOT__peg_._528 or 1579__SBML_DOTUSBML_DOT__peg_._529.
- UTP + D-fructose-6-phosphate <-> UDP + H+ + D-fructose-1,6-bisphosphate in the cytosol. UTP:D-fructose-6-phosphate 1-phosphotransferase (EC 2.7.1.11), encoded by 1579__SBML_DOTUSBML_DOT__peg_._528 or 1579__SBML_DOTUSBML_DOT__peg_._529.
- ADP + D-fructose-6-phosphate <-> AMP + 2 H+ + D-fructose-1,6-bisphosphate in the cytosol. ADP:D-fructose-6-phosphate 1-phosphotransferase (EC 2.7.1.146), encoded by 1579__SBML_DOTUSBML_DOT__peg_._1904 or 1579__SBML_DOTUSBML_DOT__peg_._707.
- CTP + D-fructose-6-phosphate <-> H+ + CDP + D-fructose-1,6-bisphosphate in the cytosol. CTP:D-fructose-6-phosphate 1-phosphotransferase (EC 2.7.1.11), encoded by 1579__SBML_DOTUSBML_DOT__peg_._528 or 1579__SBML_DOTUSBML_DOT__peg_._529.
- D-mannose-6-phosphate <-> D-fructose-6-phosphate in the cytosol. D-mannose-6-phosphate aldose-ketose-isomerase (EC 5.3.1.8), encoded by 1579__SBML_DOTUSBML_DOT__peg_._1501.
- D-glucose-6-phosphate <-> D-fructose-6-phosphate in the cytosol. D-glucose-6-phosphate aldose-ketose-isomerase (EC 5.3.1.9), encoded by 1579__SBML_DOTUSBML_DOT__peg_._1493.
- H2O + Maltoheptaose <-> D-Glucose + Maltohexaose in the cytosol. Maltodextrin glucosidase (maltoheptaose), encoded by 1579__SBML_DOTUSBML_DOT__peg_._653.
- H2O + alpha-Methyl-D-glucoside <-> D-Glucose + Methanol in the cytosol. beta-glucosidase (methyl-alpha-D-glucoside) (EC 3.2.1.21), encoded by 1579__SBML_DOTUSBML_DOT__peg_._119.
- H2O + beta-Methylglucoside <-> D-Glucose + Methanol in the cytosol. beta-glucosidase (EC 3.2.1.21), encoded by 1579__SBML_DOTUSBML_DOT__peg_._119.
- H2O + GA1 <-> Galactose + GA2 in the cytosol. Gal-beta1->3GalNAc-beta1->4Gal-beta1->4Glc-beta1->1'Cer galactohydrolase (EC 3.2.1.23), encoded by 1579__SBML_DOTUSBML_DOT__peg_._1297 or 1579__SBML_DOTUSBML_DOT__peg_._1396.
- H2O + GM2 <-> Neu5Ac + GA2 in the cytosol. rxn06752 (EC 3.2.1.18), encoded by 1579__SBML_DOTUSBML_DOT__peg_._119.
- Neu5Ac + LacCer <-> H2O + GM3 in the cytosol. rxn06394 (EC 3.2.1.18), encoded by 1579__SBML_DOTUSBML_DOT__peg_._119.
- H2O + GT1b <-> Neu5Ac + GD1b in the cytosol. rxn03467 (EC 3.2.1.18), encoded by 1579__SBML_DOTUSBML_DOT__peg_._119.
- Neu5Ac + GM1 <-> H2O + GD1a in the cytosol. rxn06760 (EC 3.2.1.18), encoded by 1579__SBML_DOTUSBML_DOT__peg_._119.
- CMP-N-acetylneuraminate + GD1a <-> CMP + H+ + GT1b in the cytosol. rxn03185 (EC 2.4.99.8), encoded by 1579__SBML_DOTUSBML_DOT__peg_._1430.
- CMP-N-acetylneuraminate + GM1 <-> CMP + H+ + GD1b in the cytosol. rxn06759 (EC 2.4.99.8), encoded by 1579__SBML_DOTUSBML_DOT__peg_._1430.
- ATP + Nucleoside phosphate <-> ADP + NDP in the cytosol. ATP:nucleoside-phosphate phosphotransferase (EC 2.7.4.4), encoded by 1579__SBML_DOTUSBML_DOT__peg_._1434.
- L-Serine + Homocysteine <-> H2O + Cystathionine in the cytosol. L-Serine hydro-lyase (adding homocysteine) (EC 4.2.1.22), encoded by 1579__SBML_DOTUSBML_DOT__peg_._316 or 1579__SBML_DOTUSBML_DOT__peg_._316.
- CTP + 1,2-ditetradec-7-enoyl-sn-glycerol 3-phosphate <-> PPi + H+ + CDP-1,2-ditetradec-7-enoylglycerol in the cytosol. CDP-diacylglycerol synthetase (n-C14:1) (EC 2.7.7.41), encoded by 1579__SBML_DOTUSBML_DOT__peg_._490.
- Glycerol-3-phosphate + CDP-1,2-ditetradec-7-enoylglycerol <-> CMP + Phosphatidylglycerophosphate ditetradec-7-enoyl in the cytosol. Phosphatidylglycerol synthase (n-C14:1) (EC 2.7.8.5), encoded by 1579__SBML_DOTUSBML_DOT__peg_._1575.
- H2S2O3 + O-Acetyl-L-serine + trdrd -> Acetate + H+ + Sulfite + L-Cysteine + trdox in the cytosol. O3-acetyl-L-serine:thiosulfate 2-amino-2-carboxyethyltransferase (reducing, L-cysteine-forming) (EC 2.5.1.47, 2.5.1.49), encoded by 1579__SBML_DOTUSBML_DOT__peg_._464.
- Citrate <-> Acetate + Oxaloacetate in the cytosol. citrate oxaloacetate-lyase (forming acetate from the pro-S carboxymethyl group of citrate) (EC 4.1.3.6), encoded by 1579__SBML_DOTUSBML_DOT__peg_._150 or 1579__SBML_DOTUSBML_DOT__peg_._151 or 1579__SBML_DOTUSBML_DOT__peg_._149.
- H2O + Glycerophosphoglycerol <-> H+ + Glycerol-3-phosphate + Glycerol in the cytosol. Glycerophosphodiester phosphodiesterase (Glycerophosphoglycerol) (EC 3.1.4.46), encoded by 1579__SBML_DOTUSBML_DOT__peg_._1819 or 1579__SBML_DOTUSBML_DOT__peg_._2072 or 1579__SBML_DOTUSBML_DOT__peg_._596.
- Glycerol-3-phosphate + CDP-1,2-diisopentadecanoylglycerol <-> CMP + Diisopentadecanoylphosphatidylglycerophosphate in the cytosol. isopentadecanoyl-CDPdiacylglycerol:sn-glycerol-3-phosphate 3-phosphatidyltransferase (EC 2.7.8.5), encoded by 1579__SBML_DOTUSBML_DOT__peg_._1575.
- Glycerol-3-phosphate + CDP-1,2-dianteisopentadecanoylglycerol <-> CMP + Dianteisopentadecanoylphosphatidylglycerophosphate in the cytosol. anteisopentadecanoyl-CDPdiacylglycerol:sn-glycerol-3-phosphate 3-phosphatidyltransferase (EC 2.7.8.5), encoded by 1579__SBML_DOTUSBML_DOT__peg_._1575.
- Glycerol-3-phosphate + CDP-1,2-dihexadecanoylglycerol <-> CMP + Phosphatidylglycerophosphate dihexadecanoyl in the cytosol. Phosphatidylglycerol synthase (n-C16:0) (EC 2.7.8.5), encoded by 1579__SBML_DOTUSBML_DOT__peg_._1575.
- Glycerol-3-phosphate + CDP-1,2-dioctadec-11-enoylglycerol <-> CMP + Phosphatidylglycerophosphate dioctadec-11-enoyl in the cytosol. Phosphatidylglycerol synthase (n-C18:1) (EC 2.7.8.5), encoded by 1579__SBML_DOTUSBML_DOT__peg_._1575.
- Glycerol-3-phosphate + CDP-1,2-dioctadecanoylglycerol <-> CMP + Phosphatidylglycerophosphate dioctadecanoyl in the cytosol. Phosphatidylglycerol synthase (n-C18:0) (EC 2.7.8.5), encoded by 1579__SBML_DOTUSBML_DOT__peg_._1575.
- Glycerol-3-phosphate + CDP-1,2-dianteisoheptadecanoylglycerol <-> CMP + Dianteisoheptadecanoylphosphatidylglycerophosphate in the cytosol. anteisoheptadecanoyl-CDPdiacylglycerol:sn-glycerol-3-phosphate 3-phosphatidyltransferase (EC 2.7.8.5), encoded by 1579__SBML_DOTUSBML_DOT__peg_._1575.
- H2O + Dianteisoheptadecanoylphosphatidylglycerophosphate -> Phosphate + H+ + Dianteisoheptadecanoylphosphatidylglycerol in the cytosol. anteisoheptadecanoyl-Phosphatidylglycerophosphate phosphohydrolase (EC 3.1.3.27), no gene assigned.
- 2 Dianteisoheptadecanoylphosphatidylglycerol -> Glycerol + Anteisoheptadecanoylcardiolipin (B. subtilis) in the cytosol. anteisoheptadecanoyl-cardiolipin synthase, no gene assigned.
- Glycerol-3-phosphate + CDP-1,2-ditetradecanoylglycerol <-> CMP + Phosphatidylglycerophosphate ditetradecanoyl in the cytosol. Phosphatidylglycerol synthase (n-C14:0) (EC 2.7.8.5), encoded by 1579__SBML_DOTUSBML_DOT__peg_._1575.
- Glycerol-3-phosphate + CDP-1,2-diisoheptadecanoylglycerol <-> CMP + Diisoheptadecanoylphosphatidylglycerophosphate in the cytosol. isoheptadecanoyl-CDPdiacylglycerol:sn-glycerol-3-phosphate 3-phosphatidyltransferase (EC 2.7.8.5), encoded by 1579__SBML_DOTUSBML_DOT__peg_._1575.
- H2O + Diisoheptadecanoylphosphatidylglycerophosphate -> Phosphate + H+ + Diisoheptadecanoylphosphatidylglycerol in the cytosol. isoheptadecanoyl-Phosphatidylglycerophosphate phosphohydrolase (EC 3.1.3.27), no gene assigned.
- 2 Diisoheptadecanoylphosphatidylglycerol -> Glycerol + Isoheptadecanoylcardiolipin (B. subtilis) in the cytosol. isoheptadecanoyl-cardiolipin synthase, no gene assigned.
- Glycerol-3-phosphate + CDP-1,2-diisotetradecanoylglycerol <-> CMP + Diisotetradecanoylphosphatidylglycerophosphate in the cytosol. isotetradecanoyl-CDPdiacylglycerol:sn-glycerol-3-phosphate 3-phosphatidyltransferase (EC 2.7.8.5), encoded by 1579__SBML_DOTUSBML_DOT__peg_._1575.
- Glycerol-3-phosphate + CDP-1,2-didodecanoylglycerol <-> CMP + Phosphatidylglycerophosphate didodecanoyl in the cytosol. Phosphatidylglycerol synthase (n-C12:0) (EC 2.7.8.5), encoded by 1579__SBML_DOTUSBML_DOT__peg_._1575.
- Glycerol-3-phosphate + CDP-1,2-dihexadec-9-enoylglycerol <-> CMP + Phosphatidylglycerophosphate dihexadec-9-enoyl in the cytosol. Phosphatidylglycerol synthase (n-C16:1) (EC 2.7.8.5), encoded by 1579__SBML_DOTUSBML_DOT__peg_._1575.
- Glycerol-3-phosphate + fa11coa -> CoA + 1-isoheptadecanoyl-sn-glycerol 3-phosphate in the cytosol. isoheptadecanoyl-glycerol-3-phosphate O-acyltransferase (EC 2.3.1.15), no gene assigned.
- fa11coa + 1-isoheptadecanoyl-sn-glycerol 3-phosphate -> CoA + H+ + 1,2-diisoheptadecanoyl-sn-glycerol 3-phosphate in the cytosol. isoheptadecanoyl-1-acylglycerol-3-phosphate O-acyltransferase (EC 2.3.1.51), no gene assigned.
- CTP + 1,2-diisoheptadecanoyl-sn-glycerol 3-phosphate <-> PPi + H+ + CDP-1,2-diisoheptadecanoylglycerol in the cytosol. isoheptadecanoyl-phosphatidate cytidylyltransferase (EC 2.7.7.41), encoded by 1579__SBML_DOTUSBML_DOT__peg_._490.
- L-Serine + CDP-1,2-diisoheptadecanoylglycerol -> CMP + 2 H+ + Diisoheptadecanoylphosphatidylserine in the cytosol. isoheptadecanoyl-CDPdiacylglycerol-serine O-phosphatidyltransferase (EC 2.7.8.8), no gene assigned.
- 2 H+ + Diisoheptadecanoylphosphatidylserine -> CO2 + Diisoheptadecanoylphosphatidylethanolamine in the cytosol. isoheptadecanoyl-phosphatidylserine decarboxylase (EC 4.1.1.65), no gene assigned.
- ADP + 1,2-diisoheptadecanoyl-sn-glycerol 3-phosphate -> ATP + 1,2-Diisoheptadecanoyl-sn-glycerol in the cytosol. isoheptadecanoyl-Diacylglycerol kinase (EC 2.7.1.107), no gene assigned.
- UDP-glucose + 1,2-Diisoheptadecanoyl-sn-glycerol -> UDP + Monoglucosyl-1,2 diisoheptadecanoylglycerol in the cytosol. isoheptadecanoyl-UDP-glucosyltransferase (monoglucosyl), no gene assigned.
- UDP-glucose + Monoglucosyl-1,2 diisoheptadecanoylglycerol -> UDP + Diglucosyl-1,2 diisoheptadecanoylglycerol in the cytosol. isoheptadecanoyl-UDP-glucosyltransferase (diglucosyl), no gene assigned.
- 24 CDPglycerol + Diglucosyl-1,2 diisoheptadecanoylglycerol <-> 24 CMP + 24 H+ + Isoheptadecanoyllipoteichoic acid (n=24), linked, unsubstituted in the cytosol. isoheptadecanoyl-lipoteichoic acid synthesis (n=24), linked, unsubstituted (EC 2.7.8.12), encoded by 1579__SBML_DOTUSBML_DOT__peg_._1841.
- 24 UDP-glucose + Isoheptadecanoyllipoteichoic acid (n=24), linked, unsubstituted <-> 24 UDP + Isoheptadecanoyllipoteichoic acid (n=24), linked, glucose substituted in the cytosol. isoheptadecanoyl-lipoteichoic acid synthesis (n=24), linked, glucose substituted (EC 2.4.1.52), encoded by 1579__SBML_DOTUSBML_DOT__peg_._1837.
- 24 ATP + 24 D-Alanine + Isoheptadecanoyllipoteichoic acid (n=24), linked, unsubstituted -> 24 PPi + 24 AMP + 48 H+ + Isoheptadecanoyllipoteichoic acid (n=24), linked, D-alanine substituted in the cytosol. isoheptadecanoyl-lipoteichoic acid synthesis (n=24), unlinked, D-alanine substituted, encoded by 1579__SBML_DOTUSBML_DOT__peg_._555.
- 24 UDP-N-acetylglucosamine + Isoheptadecanoyllipoteichoic acid (n=24), linked, unsubstituted -> 24 UDP + Isoheptadecanoyllipoteichoic acid (n=24), linked, N-acetyl-D-glucosamine in the cytosol. isoheptadecanoyl-lipoteichoic acid synthesis (n=24), linked, N-acetylglucosamine substituted (EC 2.7.8.-), no gene assigned.
- 2 H+ + Glycerol-3-phosphate + ocdca -> H2O + 2-octadecanoyl-sn-glycerol 3-phosphate in the cytosol. Lysophospholipase L2 (2-acylglycerophosphotidate, n-C18:0) (EC 3.1.1.5), no gene assigned.
- H+ + ocdca + 2-octadecanoyl-sn-glycerol 3-phosphate -> H2O + 1,2-dioctadecanoyl-sn-glycerol 3-phosphate in the cytosol. Phospholipase A1 (phosphatidate, n-C18:0) (periplasm) (EC 3.1.1.32), no gene assigned.
- CTP + 1,2-dioctadecanoyl-sn-glycerol 3-phosphate <-> PPi + H+ + CDP-1,2-dioctadecanoylglycerol in the cytosol. CDP-diacylglycerol synthetase (n-C18:0) (EC 2.7.7.41), encoded by 1579__SBML_DOTUSBML_DOT__peg_._490.
- ADP + 1,2-dioctadecanoyl-sn-glycerol 3-phosphate -> ATP + 1,2-Diacyl-sn-glycerol dioctadecanoyl in the cytosol. diacylglycerol kinase (n-C18:0) (EC 2.7.1.107), no gene assigned.
- UDP-glucose + 1,2-Diacyl-sn-glycerol dioctadecanoyl -> UDP + Monoglucosyl-1,2 distearoylglycerol in the cytosol. stearoyl-UDP-glucosyltransferase (monoglucosyl), no gene assigned.
- UDP-glucose + Monoglucosyl-1,2 distearoylglycerol -> UDP + Diglucosyl-1,2 distearoylglycerol in the cytosol. stearoyl-UDP-glucosyltransferase (diglucosyl), no gene assigned.
- 24 CDPglycerol + Diglucosyl-1,2 distearoylglycerol <-> 24 CMP + 24 H+ + Stearoyllipoteichoic acid (n=24), linked, unsubstituted in the cytosol. stearoyl-lipoteichoic acid synthesis (n=24), linked, unsubstituted (EC 2.7.8.12), encoded by 1579__SBML_DOTUSBML_DOT__peg_._1841.
- 24 UDP-glucose + Stearoyllipoteichoic acid (n=24), linked, unsubstituted <-> 24 UDP + Stearoyllipoteichoic acid (n=24), linked, glucose substituted in the cytosol. stearoyl-lipoteichoic acid synthesis (n=24), linked, glucose substituted (EC 2.4.1.52), encoded by 1579__SBML_DOTUSBML_DOT__peg_._1837.
- 24 ATP + 24 D-Alanine + Stearoyllipoteichoic acid (n=24), linked, unsubstituted -> 24 PPi + 24 AMP + 48 H+ + Stearoyllipoteichoic acid (n=24), linked, D-alanine substituted in the cytosol. stearoyl-lipoteichoic acid synthesis (n=24), unlinked, D-alanine substituted, encoded by 1579__SBML_DOTUSBML_DOT__peg_._555.
- 24 UDP-N-acetylglucosamine + Stearoyllipoteichoic acid (n=24), linked, unsubstituted -> 24 UDP + Stearoyllipoteichoic acid (n=24), linked, N-acetyl-D-glucosamine in the cytosol. stearoyl-lipoteichoic acid synthesis (n=24), linked, N-acetylglucosamine substituted (EC 2.7.8.-), no gene assigned.
- Glycerol-3-phosphate + fa12coa -> CoA + 1-anteisoheptadecanoyl-sn-glycerol 3-phosphate in the cytosol. anteisoheptadecanoyl-glycerol-3-phosphate O-acyltransferase (EC 2.3.1.15), no gene assigned.
- fa12coa + 1-anteisoheptadecanoyl-sn-glycerol 3-phosphate -> CoA + H+ + 1,2-dianteisoheptadecanoyl-sn-glycerol 3-phosphate in the cytosol. anteisoheptadecanoyl-1-acylglycerol-3-phosphate O-acyltransferase (EC 2.3.1.51), no gene assigned.
- CTP + 1,2-dianteisoheptadecanoyl-sn-glycerol 3-phosphate <-> PPi + H+ + CDP-1,2-dianteisoheptadecanoylglycerol in the cytosol. anteisoheptadecanoyl-phosphatidate cytidylyltransferase (EC 2.7.7.41), encoded by 1579__SBML_DOTUSBML_DOT__peg_._490.
- L-Serine + CDP-1,2-dianteisoheptadecanoylglycerol -> CMP + 2 H+ + Dianteisoheptadecanoylphosphatidylserine in the cytosol. anteisoheptadecanoyl-CDPdiacylglycerol-serine O-phosphatidyltransferase (EC 2.7.8.8), no gene assigned.
- 2 H+ + Dianteisoheptadecanoylphosphatidylserine -> CO2 + Dianteisoheptadecanoylphosphatidylethanolamine in the cytosol. anteisoheptadecanoyl-phosphatidylserine decarboxylase (EC 4.1.1.65), no gene assigned.
- ADP + 1,2-dianteisoheptadecanoyl-sn-glycerol 3-phosphate -> ATP + 1,2-Dianteisoheptadecanoyl-sn-glycerol in the cytosol. anteisoheptadecanoyl-Diacylglycerol kinase (EC 2.7.1.107), no gene assigned.
- UDP-glucose + 1,2-Dianteisoheptadecanoyl-sn-glycerol -> UDP + Monoglucosyl-1,2 dianteisoheptadecanoylglycerol in the cytosol. anteisoheptadecanoyl-UDP-glucosyltransferase (monoglucosyl), no gene assigned.
- UDP-glucose + Monoglucosyl-1,2 dianteisoheptadecanoylglycerol -> UDP + Diglucosyl-1,2 dianteisoheptadecanoylglycerol in the cytosol. anteisoheptadecanoyl-UDP-glucosyltransferase (diglucosyl), no gene assigned.
- 24 CDPglycerol + Diglucosyl-1,2 dianteisoheptadecanoylglycerol <-> 24 CMP + 24 H+ + Anteisoheptadecanoyllipoteichoic acid (n=24), linked, unsubstituted in the cytosol. anteisoheptadecanoyl-lipoteichoic acid synthesis (n=24), linked, unsubstituted (EC 2.7.8.12), encoded by 1579__SBML_DOTUSBML_DOT__peg_._1841.
- 24 UDP-glucose + Anteisoheptadecanoyllipoteichoic acid (n=24), linked, unsubstituted <-> 24 UDP + Anteisoheptadecanoyllipoteichoic acid (n=24), linked, glucose substituted in the cytosol. anteisoheptadecanoyl-lipoteichoic acid synthesis (n=24), linked, glucose substituted (EC 2.4.1.52), encoded by 1579__SBML_DOTUSBML_DOT__peg_._1837.
- 24 ATP + 24 D-Alanine + Anteisoheptadecanoyllipoteichoic acid (n=24), linked, unsubstituted -> 24 PPi + 24 AMP + 48 H+ + Anteisoheptadecanoyllipoteichoic acid (n=24), linked, D-alanine substituted in the cytosol. anteisoheptadecanoyl-lipoteichoic acid synthesis (n=24), unlinked, D-alanine substituted, encoded by 1579__SBML_DOTUSBML_DOT__peg_._555.
- 24 UDP-N-acetylglucosamine + Anteisoheptadecanoyllipoteichoic acid (n=24), linked, unsubstituted -> 24 UDP + Anteisoheptadecanoyllipoteichoic acid (n=24), linked, N-acetyl-D-glucosamine in the cytosol. anteisoheptadecanoyl-lipoteichoic acid synthesis (n=24), linked, N-acetylglucosamine substituted (EC 2.7.8.-), no gene assigned.
- ATP + H2CO3 + Holo-[carboxylase] <-> ADP + Phosphate + H+ + Carboxybiotin-carboxyl-carrier protein in the cytosol. biotin-carboxyl-carrier-protein:carbon-dioxide ligase (ADP-forming) (EC 6.3.4.14), encoded by 1579__SBML_DOTUSBML_DOT__peg_._1635.
- NADH + H+ + Menaquinone 8 -> NAD + Menaquinol 8 in the cytosol. NADH dehydrogenase (menaquinone-8 & 0 protons) (EC 1.6.5.3), encoded by 1579__SBML_DOTUSBML_DOT__peg_._1767 or 1579__SBML_DOTUSBML_DOT__peg_._1768.
- NADH + H+ + 2-Demethylmenaquinone 8 <-> NAD + 2-Demethylmenaquinol 8 in the cytosol. quinone reductase (EC 1.6.5.2, 1.6.5.3), encoded by 1579__SBML_DOTUSBML_DOT__peg_._1767 or 1579__SBML_DOTUSBML_DOT__peg_._1768.
- NAD + (R)-Mandelate <-> NADH + H+ + Benzoylformate in the cytosol. rxn02687 (EC 1.1.1.379, 1.2.1.-), encoded by 1579__SBML_DOTUSBML_DOT__peg_._92.
- H+ + 2-Aryl-2-methylmalonate <-> CO2 + 2-Arylpropionate in the cytosol. 2-Aryl-2-methylmalonate carboxy-lyase (EC 4.1.1.76), encoded by 1579__SBML_DOTUSBML_DOT__peg_._2037.
- ATP + Volemulose <-> ADP + Sedoheptulose 1-phosphate in the cytosol. ATP:sedoheptulose 1-phosphotransferase (EC 2.7.1.3), encoded by 1579__SBML_DOTUSBML_DOT__peg_._941.
- NADH + 2 H+ + Riboflavin <-> NAD + Reduced riboflavin in the cytosol. reduced-riboflavin:NAD+ oxidoreductase (EC 1.5.1.30, 1.5.1.41), encoded by 1579__SBML_DOTUSBML_DOT__peg_._1427.
- NAD + TTP <-> NADP + H+ + dTDP in the cytosol. NAD kinase (dTTP) (EC 2.7.1.23), encoded by 1579__SBML_DOTUSBML_DOT__peg_._1590.
- H2O + gly-pro-L -> Glycine + L-Proline in the cytosol. methionyl aminopeptidase, encoded by 1579__SBML_DOTUSBML_DOT__peg_._1616 or 1579__SBML_DOTUSBML_DOT__peg_._1423.
- CTP + 1,2-diisotetradecanoyl-sn-glycerol 3-phosphate <-> PPi + H+ + CDP-1,2-diisotetradecanoylglycerol in the cytosol. isotetradecanoyl-phosphatidate cytidylyltransferase (EC 2.7.7.41), encoded by 1579__SBML_DOTUSBML_DOT__peg_._490.
- L-Lactate + Ubiquinone-8 -> Pyruvate + Ubiquinol-8 in the cytosol. lactate oxidation (EC 1.1.2.3), encoded by 1579__SBML_DOTUSBML_DOT__peg_._1140 or 1579__SBML_DOTUSBML_DOT__peg_._144 or 1579__SBML_DOTUSBML_DOT__peg_._1668.